Biotin metabolism in Enterococcus faecalis 599
Subsystem of AGORA2 Enterococcus faecalis 599, a genome-scale metabolic model of Enterococcus faecalis 599, version 2.01. It holds 3 reactions and 7 genes.

reaction | equation | compartment | EC | gene rule | PMID
BAAH: Biotin-amide amidohydrolase | Biotin amide + H2O <-> Biotin + Ammonium | cytosol | - | HMPREF1327_RS16030 or HMPREF1327_RS09865 | -
BTNCLi: biotin-carboxyl-carrier-protein:carbon-dioxide ligase (ADP-forming) | Holocarboxylase (biotin covalent bound to Lys residue of apoC) + ATP + Bicarbonate -> ADP + Carboxybiotin-carboxyl-carrier protein + H+ + phosphate | cytosol | - | (HMPREF1327_RS08370 and HMPREF1327_RS08360 and HMPREF1327_RS15800 and unknown gene) or (WP_002397378.1 or WP_002394696.1) | -
BTND1: Biotinidase (Biotin) | Biocytin + H2O -> Biotin + L-lysine | cytosol | 3.5.1.12 | HMPREF1327_RS16030 or HMPREF1327_RS09865 | -